Path2Models BMID000000141084: Pyrimidine metabolism
Organism: Stackebrandtia nassauensis (strain DSM 44728 / NRRL B-16338 / NBRC 102104 / LLR-40K-21)
71 reactions and 76 genes.
The model assigns no subsystems; reactions are grouped by the KEGG pathway of their KEGG reaction, so a group may be only a fragment of its pathway. Arrows are two-way because the pipeline did not curate directions.

1. ATP:UMP phosphotransferase (MNXR56029_i), EC 2.7.4.14, 2.7.4.22, 2.7.4.25, 2.7.4.4
   UDP + ADP ⇌ ATP + UMP(2-)  (intracellular)
   Genes: Snas_2200 or Snas_4424 or MetaCyc_GHHC_4453_MONOMER or MetaCyc_GHHC_2220_MONOMER

2. UMP:diphosphate phospho-alpha-D-ribosyltransferase (MNXR56037_i), EC 2.4.2.9
   uracil + 5-phosphoribosyl diphosphate ⇌ diphosphate(3-) + UMP(2-)  (intracellular)
   Genes: Snas_0744 or Snas_3149 or MetaCyc_GHHC_755_MONOMER or MetaCyc_GHHC_3175_MONOMER

3. Orotidine-5'-phosphate:diphosphate phospho-alpha-D-ribosyl-transferase (MNXR55810_i), EC 2.4.2.10
   orotate + 5-phosphoribosyl diphosphate ⇌ diphosphate(3-) + orotidine 5'-phosphate(3-)  (intracellular)
   Genes: Snas_6419 or MetaCyc_GHHC_6472_MONOMER

4. orotidine-5'-phosphate carboxy-lyase (UMP-forming) (MNXR3967_i), EC 4.1.1.23
   H(+) + orotidine 5'-phosphate(3-) ⇌ CO(2) + UMP(2-)  (intracellular)
   Genes: Snas_3155 or MetaCyc_GHHC_3181_MONOMER

5. ATP:uridine 5'-phosphotransferase (MNXR5306_i), EC 2.7.1.48
   H(+) + ADP + UMP(2-) ⇌ uridine + ATP  (intracellular)
   Genes: Snas_2709 or MetaCyc_GHHC_2734_MONOMER

6. UTP:uridine 5'-phosphotransferase (MNXR59210_i), EC 2.7.1.48
   2 H(+) + UDP + UMP(2-) ⇌ UTP (3-) + uridine  (intracellular)
   Genes: Snas_2709

7. GTP:uridine 5'-phosphotransferase (MNXR56043_i), EC 2.7.1.48
   H(+) + uridine + GTP ⇌ H(+) + GDP(2-) + UMP(2-)  (intracellular)
   Genes: Snas_2709 or MetaCyc_GHHC_2734_MONOMER

8. GTP:cytidine 5'-phosphotransferase (MNXR55181_i), EC 2.7.1.-, 2.7.1.48
   H(+) + cytidine + GTP ⇌ H(+) + GDP(2-) + CMP  (intracellular)
   Genes: Snas_2709

9. ITP:uridine 5'-phosphotransferase (MNXR56044_i), EC 2.7.1.48
   2 H(+) + UMP(2-) + IDP ⇌ uridine + ITP(3-)  (intracellular)
   Genes: Snas_2709

10. ITP:cytidine 5'-phosphotransferase (MNXR59209_i), EC 2.7.1.48
   2 H(+) + CMP + IDP ⇌ cytidine + ITP(3-)  (intracellular)
   Genes: Snas_2709

11. ATP:cytidine 5'-phosphotransferase (MNXR1376_i), EC 2.7.1.-, 2.7.1.48, 2.7.1.76
   H(+) + CMP + ADP ⇌ ATP + cytidine  (intracellular)
   Genes: Snas_2709

12. UTP:cytidine 5'-phosphotransferase (MNXR59163_i), EC 2.7.1.48
   2 H(+) + UDP + CMP ⇌ UTP (3-) + cytidine  (intracellular)
   Genes: Snas_2709

13. dATP:cytidine 5'-phosphotransferase (MNXR59265_i), EC 2.7.1.48
   H(+) + CMP + dADP ⇌ dATP + cytidine  (intracellular)
   Genes: Snas_2709

14. dGTP:cytidine 5'-phosphotransferase (MNXR59318_i), EC 2.7.1.48
   2 H(+) + CMP + dGDP ⇌ cytidine + dGTP(3-)  (intracellular)
   Genes: Snas_2709

15. dTTP:cytidine 5'-phosphotransferase (MNXR59319_i), EC 2.7.1.48
   2 H(+) + dTDP + CMP ⇌ cytidine + dTTP(3-)  (intracellular)
   Genes: Snas_2709

16. dCTP:cytidine 5'-phosphotransferase (MNXR59359_i), EC 2.7.1.48
   2 H(+) + CMP + dCDP ⇌ cytidine + dCTP(3-)  (intracellular)
   Genes: Snas_2709

17. dUTP:cytidine 5'-phosphotransferase (MNXR59360_i), EC 2.7.1.48
   2 H(+) + CMP + dUDP ⇌ cytidine + dUTP(3-)  (intracellular)
   Genes: Snas_2709

18. Cytidine-5'-monophosphate phosphohydrolase (MNXR3877_i), EC 3.1.3.1, 3.1.3.2, 3.1.3.5
   H2O + CMP ⇌ cytidine + phosphate  (intracellular)
   Genes: Snas_4270 or Snas_4841

19. Cytidine aminohydrolase (MNXR1374_i), EC 3.5.4.5
   H(+) + H2O + cytidine ⇌ NH4(+) + uridine  (intracellular)
   Genes: Snas_1356 or MetaCyc_GHHC_1370_MONOMER

20. CTP aminohydrolase (MNXR1476_i), EC 3.5.4.13
   H(+) + H2O + CTP(3-) ⇌ UTP (3-) + NH4(+)  (intracellular)
   Genes: Snas_5912

21. UTP:ammonia ligase (ADP-forming) (MNXR1317_i), EC 6.3.4.2
   2 H(+) + CTP(3-) + ADP + phosphate ⇌ UTP (3-) + NH4(+) + ATP  (intracellular)
   Genes: Snas_4432

22. dCTP aminohydrolase (MNXR1475_i), EC 3.5.4.13, 3.5.4.14
   H(+) + H2O + dCTP(3-) ⇌ NH4(+) + dUTP(3-)  (intracellular)
   Genes: Snas_5912 or MetaCyc_GHHC_5957_MONOMER

23. dUTP:uridine 5'-phosphotransferase (MNXR59355_i), EC 2.7.1.48
   2 H(+) + dUDP + UMP(2-) ⇌ uridine + dUTP(3-)  (intracellular)
   Genes: Snas_2709

24. dUTP nucleotidohydrolase (MNXR1816_i), EC 3.6.1.19, 3.6.1.23
   H2O + dUTP(3-) ⇌ H(+) + diphosphate(3-) + dUMP  (intracellular)
   Genes: Snas_4532 or Snas_1545 or Snas_5810 or MetaCyc_GHHC_4564_MONOMER

25. 5,10-methylenetetrahydrofolate,NADPH:dUMP C-methyltransferase (MNXR16754_i), EC 2.1.1.148
   H(+) + (6R)-5,10-methylenetetrahydrofolate + dUMP + NADPH ⇌ dTMP + NADP(+) + (6S)-5,6,7,8-tetrahydrofolate  (intracellular)
   Genes: Snas_4274 or MetaCyc_GHHC_4302_MONOMER

26. ATP:dTMP phosphotransferase (MNXR55303_i), EC 2.7.4.12, 2.7.4.9
   dTDP + ADP ⇌ dTMP + ATP  (intracellular)
   Genes: Snas_0844 or Snas_2353 or MetaCyc_GHHC_2375_MONOMER or MetaCyc_GHHC_855_MONOMER

27. Thymidylate 5'-phosphohydrolase (MNXR3878_i), EC 3.1.3.35, 3.1.3.5
   H2O + dTMP ⇌ thymidine + phosphate  (intracellular)
   Genes: Snas_4270 or Snas_4841

28. thymidine:phosphate deoxy-alpha-D-ribosyltransferase (MNXR5093_i), EC 2.4.2.2, 2.4.2.4
   thymidine + phosphate ⇌ thymine + 2-deoxy-alpha-D-ribose 1-phosphate(2-)  (intracellular)
   Genes: Snas_1357 or MetaCyc_GHHC_1371_MONOMER

29. deoxyuridine:orthophosphate 2-deoxy-D-ribosyltransferase (MNXR1813_i), EC 2.4.2.1, 2.4.2.2, 2.4.2.23, 2.4.2.4
   2'-deoxyuridine + phosphate ⇌ uracil + 2-deoxy-alpha-D-ribose 1-phosphate(2-)  (intracellular)
   Genes: Snas_6136 or Snas_1357

30. Cytosine aminohydrolase (MNXR1306_i), EC 3.5.4.1
   H(+) + H2O + cytosine ⇌ NH4(+) + uracil  (intracellular)

31. Deoxycytidine aminohydrolase (MNXR1478_i), EC 3.5.4.14, 3.5.4.5
   H(+) + H2O + 2'-deoxycytidine ⇌ NH4(+) + 2'-deoxyuridine  (intracellular)
   Genes: Snas_1356

32. dCMP aminohydrolase (MNXR1461_i), EC 3.5.4.12, 3.5.4.14
   H(+) + H2O + dCMP(2-) ⇌ NH4(+) + dUMP  (intracellular)
   Genes: MetaCyc_GHHC_1721_MONOMER or MetaCyc_GHHC_4582_MONOMER or MetaCyc_GHHC_6033_MONOMER

33. ATP:dUMP phosphotransferase (MNXR56041_i), EC 2.7.4.14, 2.7.4.22, 2.7.4.25, 2.7.4.4, 2.7.4.9, 2.7.4.-
   dUDP + ADP ⇌ dUMP + ATP  (intracellular)
   Genes: Snas_0844 or Snas_2353

34. 5,10-Methylenetetrahydrofolate:dUMP C-methyltransferase (MNXR5095_i), EC 2.1.1.45
   (6R)-5,10-methylenetetrahydrofolate + dUMP ⇌ dTMP + dihydrofolate(2-)  (intracellular)

35. ATP:thymidine 5'-phosphotransferase (MNXR5091_i), EC 2.7.1.21
   H(+) + dTMP + ADP ⇌ ATP + thymidine  (intracellular)

36. Uridine:phosphate alpha-D-ribosyltransferase (MNXR4548_i), EC 2.4.2.2, 2.4.2.3
   uridine + phosphate ⇌ uracil + alpha-D-ribose 1-phosphate(2-)  (intracellular)

37. NADPH:oxidized-thioredoxin oxidoreductase (MNXR5117_i), EC 1.6.4.5, 1.8.1.9
   H(+) + thioredoxin disulfide + NADPH ⇌ thioredoxin + NADP(+)  (intracellular)
   Genes: Snas_0736 or Snas_6431 or MetaCyc_GHHC_6484_MONOMER

38. 2'-Deoxyuridine 5'-diphosphate:oxidized-thioredoxin 2'-oxidoreductase (MNXR55892_i), EC 1.17.4.1
   thioredoxin + UDP ⇌ thioredoxin disulfide + H2O + dUDP  (intracellular)
   Genes: Snas_4560 or Snas_5565 or Snas_5566 or MetaCyc_GHHC_4592_MONOMER or MetaCyc_GHHC_5606_MONOMER or MetaCyc_GHHC_5607_MONOMER

39. ATP:dUDP phosphotransferase (MNXR55763_i), EC 2.7.4.6
   H(+) + ATP + dUDP ⇌ dUTP(3-) + ADP  (intracellular)
   Genes: Snas_0684 or MetaCyc_GHHC_695_MONOMER

40. 2'-Deoxycytidine diphosphate:oxidized-thioredoxin 2'-oxidoreductase (MNXR55890_i), EC 1.17.4.1
   thioredoxin + CDP ⇌ thioredoxin disulfide + H2O + dCDP  (intracellular)
   Genes: Snas_4560 or Snas_5565 or Snas_5566

41. dCTP:uridine 5'-phosphotransferase (MNXR59354_i), EC 2.7.1.48
   2 H(+) + dCDP + UMP(2-) ⇌ uridine + dCTP(3-)  (intracellular)
   Genes: Snas_2709

42. ATP:dCDP phosphotransferase (MNXR55764_i), EC 2.7.4.6
   H(+) + ATP + dCDP ⇌ dCTP(3-) + ADP  (intracellular)
   Genes: Snas_0684 or MetaCyc_GHHC_695_MONOMER

43. Deoxycytidine triphosphate:DNA deoxynucleotidyltransferase (DNA-directed) (MNXR14584_i), EC 2.7.7.7
   diphosphate(3-) + DNA ⇌ dCTP(3-) + DNA  (intracellular)
   Genes: Snas_0002 or Snas_0843 or Snas_2943 or Snas_3769 or Snas_4390 or Snas_4406 or Snas_5053 or Snas_5468 or Snas_5634 or Snas_6146

44. deoxythymidine triphosphate:DNA deoxynucleotidyltransferase (DNA-directed) (MNXR14585_i), EC 2.7.7.7
   diphosphate(3-) + DNA ⇌ dTTP(3-) + DNA  (intracellular)
   Genes: Snas_0002 or Snas_0843 or Snas_2943 or Snas_3769 or Snas_4390 or Snas_4406 or Snas_5053 or Snas_5468 or Snas_5634 or Snas_6146

45. dTTP:uridine 5'-phosphotransferase (MNXR59320_i), EC 2.7.1.48
   2 H(+) + dTDP + UMP(2-) ⇌ uridine + dTTP(3-)  (intracellular)
   Genes: Snas_2709

46. ATP:dTDP phosphotransferase (MNXR55761_i), EC 2.7.4.6
   H(+) + dTDP + ATP ⇌ dTTP(3-) + ADP  (intracellular)
   Genes: Snas_0684 or MetaCyc_GHHC_695_MONOMER

47. dATP:uridine 5'-phosphotransferase (MNXR59266_i), EC 2.7.1.48
   H(+) + dADP + UMP(2-) ⇌ dATP + uridine  (intracellular)
   Genes: Snas_2709

48. dGTP:uridine 5'-phosphotransferase (MNXR59295_i), EC 2.7.1.48
   2 H(+) + dGDP + UMP(2-) ⇌ uridine + dGTP(3-)  (intracellular)
   Genes: Snas_2709

49. Uridine 5'-monophosphate phosphohydrolase (MNXR3875_i), EC 3.1.3.1, 3.1.3.2, 3.1.3.25, 3.1.3.31, 3.1.3.5, 3.1.4.16
   H2O + UMP(2-) ⇌ uridine + phosphate  (intracellular)
   Genes: Snas_4270 or Snas_4841

50. ATP:dCMP phosphotransferase (MNXR55188_i), EC 2.7.4.14, 2.7.4.25, 2.7.4.-
   dCDP + ADP ⇌ dCMP(2-) + ATP  (intracellular)
   Genes: Snas_4424 or MetaCyc_GHHC_4453_MONOMER

51. 2'-Deoxycytidine 5'-monophosphate phosphohydrolase (MNXR3876_i), EC 3.1.3.-, 3.1.3.5
   H2O + dCMP(2-) ⇌ 2'-deoxycytidine + phosphate  (intracellular)
   Genes: Snas_4270 or Snas_4841

52. dCDP nucleotidohydrolase (MNXR55753_i), EC 3.6.1.12, 3.6.1.15, 3.6.1.19, 3.6.1.6, 3.6.1.9
   H2O + dCDP ⇌ H(+) + dCMP(2-) + phosphate  (intracellular)
   Genes: Snas_4424

53. UTP:RNA uridylyltransferase (MNXR59158_i), EC 2.7.7.48, 2.7.7.52, 2.7.7.6
   diphosphate(3-) + A 3'-phosphopolynucleotide ⇌ UTP (3-) + A 3'-phosphopolynucleotide  (intracellular)
   Genes: Snas_1176 or Snas_1177 or Snas_1217 or Snas_3158

54. polyribonucleotide:phosphate uridylyltransferase (MNXR59153_i), EC 2.7.7.8
   UDP + A 3'-phosphopolynucleotide ⇌ A 3'-phosphopolynucleotide + phosphate  (intracellular)
   Genes: Snas_5112

55. CTP:RNA cytidylyltransferase (DNA-directed) (MNXR59157_i), EC 2.7.7.48, 2.7.7.6
   A 3'-phosphopolynucleotide + CTP(3-) ⇌ diphosphate(3-) + A 3'-phosphopolynucleotide  (intracellular)
   Genes: Snas_1176 or Snas_1177 or Snas_1217 or Snas_3158

56. polyribonucleotide:phosphate cytidylyltransferase (MNXR59155_i), EC 2.7.7.8
   CDP + A 3'-phosphopolynucleotide ⇌ A 3'-phosphopolynucleotide + phosphate  (intracellular)
   Genes: Snas_5112

57. Uridine triphosphate pyrophosphohydrolase (MNXR3903_i), EC 3.1.3.31, 3.1.4.1, 3.6.1.19, 3.6.1.23, 3.6.1.8, 3.6.1.9
   H(+) + diphosphate(3-) + UMP(2-) ⇌ UTP (3-) + H2O  (intracellular)
   Genes: Snas_1545 or Snas_5810

58. ATP:UDP phosphotransferase (MNXR55759_i), EC 2.7.4.6
   H(+) + UDP + ATP ⇌ UTP (3-) + ADP  (intracellular)
   Genes: Snas_0684

59. UTP:L-glutamine amido-ligase (ADP-forming) (MNXR32700_i), EC 6.3.4.2
   2 H(+) + CTP(3-) + ADP + L-glutamate + phosphate ⇌ UTP (3-) + H2O + ATP + L-glutamine zwitterion  (intracellular)
   Genes: Snas_4432 or MetaCyc_GHHC_4461_MONOMER

60. hydrogen-carbonate:L-glutamine amido-ligase (ADP-forming, carbamate-phosphorylating) (MNXR33037_i), EC 6.3.5.5
   H2O + 2 ATP + L-glutamine zwitterion + bicarbonate ⇌ 2 H(+) + carbamoyl phosphate(2-) + 2 ADP + L-glutamate + phosphate  (intracellular)
   Genes: Snas_3152 or Snas_3153 or MetaCyc_GHHC_127_MONOMER or MetaCyc_GHHC_793_MONOMER or MetaCyc_GHHC_3179_MONOMER or MetaCyc_GHHC_3178_MONOMER

61. carbamoyl-phosphate:L-aspartate carbamoyltransferase (MNXR856_i), EC 2.1.3.2
   H(+) + N-carbamoyl-L-aspartate(2-) + phosphate ⇌ carbamoyl phosphate(2-) + L-aspartate(1-)  (intracellular)
   Genes: Snas_3150 or MetaCyc_GHHC_3176_MONOMER

62. UTP phosphohydrolase (MNXR55756_i), EC 3.1.3.31, 3.1.3.8, 3.6.1.15, 3.6.1.28, 3.6.1.3, 3.6.1.39, 3.6.1.5, 3.6.1.6, 3.6.1.9, 3.6.3.44, 3.6.4.1, 3.6.4.12, 3.6.4.13, 3.6.4.2, 3.6.4.8, 3.6.4.9
   H(+) + H(+) + UDP + phosphate ⇌ UTP (3-) + H2O  (intracellular)

63. UDP phosphohydrolase (MNXR55754_i), EC 3.1.3.31, 3.6.1.15, 3.6.1.22, 3.6.1.42, 3.6.1.5, 3.6.1.6, 3.6.1.9, 3.6.4.9
   UDP + H2O ⇌ H(+) + UMP(2-) + phosphate  (intracellular)

64. (S)-dihydroorotate:fumarate oxidoreductase (MNXR9364_i), EC 1.3.98.1
   orotate + succinate(2-) ⇌ (S)-dihydroorotate + fumarate(2-)  (intracellular)
   Genes: Snas_3154 or MetaCyc_GHHC_3180_MONOMER

65. (S)-dihydroorotate amidohydrolase (MNXR1576_i), EC 3.5.2.3
   H2O + (S)-dihydroorotate ⇌ H(+) + N-carbamoyl-L-aspartate(2-)  (intracellular)
   Genes: Snas_3151 or MetaCyc_GHHC_3177_MONOMER

66. (S)-dihydroorotate:quinone oxidoreductase (MNXR59294_i), EC 1.3.5.2
   orotate + a quinol ⇌ a quinone + (S)-dihydroorotate  (intracellular)
   Genes: Snas_3154

67. (S)-dihydroorotate:NAD+ oxidoreductase (MNXR5700_i), EC 1.3.1.14, 1.3.3.2, 1.3.99.11
   H(+) + NADH(2-) + orotate ⇌ (S)-dihydroorotate + NAD(+)  (intracellular)
   Genes: Snas_3154

68. ATP:CDP phosphotransferase (MNXR55760_i), EC 2.7.4.3, 2.7.4.6
   H(+) + CDP + ATP ⇌ CTP(3-) + ADP  (intracellular)
   Genes: Snas_0684 or MetaCyc_GHHC_695_MONOMER

69. CTP phosphohydrolase (MNXR55788_i), EC 3.1.3.2, 3.1.3.8, 3.1.4.16, 3.1.4.37, 3.6.1.15, 3.6.1.28, 3.6.1.3, 3.6.1.5, 3.6.1.6, 3.6.1.9, 3.6.3.44, 3.6.4.1, 3.6.4.12, 3.6.4.13, 3.6.4.2, 3.6.4.8, 3.6.4.9
   H2O + CTP(3-) ⇌ H(+) + CDP + phosphate  (intracellular)

70. ATP:CMP phosphotransferase (MNXR55182_i), EC 2.7.4.14, 2.7.4.25, 2.7.4.3
   CDP + ADP ⇌ ATP + CMP  (intracellular)
   Genes: Snas_4424 or MetaCyc_GHHC_4453_MONOMER

71. CDP phosphohydrolase (MNXR59079_i), EC 3.1.3.2, 3.1.3.31, 3.1.4.16, 3.1.4.37, 3.6.1.15, 3.6.1.5, 3.6.1.6, 3.6.1.9, 3.6.4.9
   H2O + CDP ⇌ H(+) + CMP + phosphate  (intracellular)

Genes: Snas_4560, Snas_5565, Snas_5566, MetaCyc_GHHC_4592_MONOMER, MetaCyc_GHHC_5606_MONOMER, MetaCyc_GHHC_5607_MONOMER, Snas_2200, Snas_4424, MetaCyc_GHHC_4453_MONOMER, MetaCyc_GHHC_2220_MONOMER, Snas_4274, MetaCyc_GHHC_4302_MONOMER, Snas_3152, Snas_3153, MetaCyc_GHHC_127_MONOMER, MetaCyc_GHHC_793_MONOMER, MetaCyc_GHHC_3179_MONOMER, MetaCyc_GHHC_3178_MONOMER, Snas_3150, MetaCyc_GHHC_3176_MONOMER, Snas_3151, MetaCyc_GHHC_3177_MONOMER, Snas_3154, MetaCyc_GHHC_3180_MONOMER, Snas_6419, MetaCyc_GHHC_6472_MONOMER, Snas_5112, Snas_1176, Snas_1177, Snas_1217, Snas_3158, Snas_0684, Snas_5912, Snas_4432, MetaCyc_GHHC_4461_MONOMER, Snas_0744, Snas_3149, MetaCyc_GHHC_755_MONOMER, MetaCyc_GHHC_3175_MONOMER, Snas_2709, MetaCyc_GHHC_2734_MONOMER, Snas_4270, Snas_4841, MetaCyc_GHHC_695_MONOMER, Snas_1356, MetaCyc_GHHC_1370_MONOMER, Snas_0736, Snas_6431, MetaCyc_GHHC_6484_MONOMER, MetaCyc_GHHC_5957_MONOMER, Snas_0002, Snas_0843, Snas_2943, Snas_3769, Snas_4390, Snas_4406, Snas_5053, Snas_5468, Snas_5634, Snas_6146, Snas_4532, Snas_1545, Snas_5810, MetaCyc_GHHC_4564_MONOMER, Snas_0844, Snas_2353, Snas_6136, Snas_1357, MetaCyc_GHHC_2375_MONOMER, MetaCyc_GHHC_855_MONOMER, MetaCyc_GHHC_1371_MONOMER, Snas_3155, MetaCyc_GHHC_3181_MONOMER, MetaCyc_GHHC_1721_MONOMER, MetaCyc_GHHC_4582_MONOMER, MetaCyc_GHHC_6033_MONOMER